(+DemandPHBrxns)_Model (EnuhBlaise/Halomonas-elongata-Genome-Scale-Model): Glycerolipid metabolism
Organism: an organism or community that the file does not name
3 reactions and 8 genes.
The model file names no subsystems; reactions are grouped by the subsystem or pathway that their identifiers have in BiGG, VMH, KEGG or MetaCyc, so a group may be only a fragment of its pathway.

1. Alcohol dehydrogenase  glycerol  NADP (ALCD19y), EC 1.1.1.72
   D-Glyceraldehyde + H+ + NADPH → Glycerol + NADP+  (cytosol)
   Genes: fig_6666666_879901_peg_1681 or fig_6666666_879901_peg_2813

2. Dihydroxyacetone kinase (DHAK), EC 2.7.1.29
   ATP + Dihydroxyacetone → ADP + Dihydroxyacetone phosphate + H+  (cytosol)
   Genes: fig_6666666_879901_peg_2953 or fig_6666666_879901_peg_2955 or fig_6666666_879901_peg_974

3. D-Glyceraldehyde dehydrogenase (GLYALDDr), EC 1.2.1.3
   D-Glyceraldehyde + H2O + NAD+ → (R)-Glycerate + 2 H+ + NADH  (cytosol)
   Genes: fig_6666666_879901_peg_1438 or fig_6666666_879901_peg_3013 or fig_6666666_879901_peg_957